Cardiolipin Biosynthesis CL(10:0/12:0/25:1(11Z)/25:1(11Z)) (SMP0003213, PW004011)

Organism: Saccharomyces cerevisiae
Category: Metabolite Pathway / Metabolic

Description
The biosynthesis of cardiolipin (CL) begins in the endoplasmic reticulum. Glycerone phosphate interacts with an NADPH resulting in the release of NADP and glycerol 3-phosphate. Glycerol 3-phosphate reacts with glycerol-3-phosphate O-acyltransferase resulting in the release of 1-acyl-sn-glycerol 3-phosphate (lysophosphatidic acid or LysoPA). The resulting compound reacts with an acyl-CoA via lysophosphatidate acyltransferase, resulting in the release of a phosphatidic acid (PA or 1,2-diacyl-sn-glycerol 3-phosphate). Phosphatidic acid is transported to the mitochondrial outer membrane. Once in, it gets transported into the mitochondrial inner membrane. The phosphatidic acid reacts with cytidine triphosphate through a phosphatidate cytidyltransferase resulting in the release of a CDP-diacylglycerol (CDP-DG). The resulting compound reacts with a glycerol 3-phosphate through a CDP-diacylglycerol-glycerol-3-phosphate 3-phosphatidyltransferase resulting in the release of cytidine monophosphate and phosphatidylglycerophosphate (PGP). PGP reacts with phosphatidylglycerophosphatase GEP4 resulting in the release of phosphatidylglycerol (PG). PG reacts with a CDP-DG through a cardiolipin synthase resulting in the release of CL and cytidine monophosphate. Cardiolipin remodelling begins with the removal of an acyl chain to form 1-monolysocardiolipin (1-MLCL) via the lipase Cld1p. This is followed by the enzyme Taz1p transferring an acyl chain from a phospholipid (e.g. phosphatidylcholine) to reform cardiolipin.

Steps
1. Hydrogen Ion + Glycerone phosphate + NADPH => NADP + Glycerol 3-phosphate
2. (2E)-Hexadecenoyl-CoA + Glycerol 3-phosphate => Coenzyme A + 1-palmitoylglycerol 3-phosphate; catalyst: Glycerol-3-phosphate O-acyltransferase (GPT2, SCT1)
3. Palmityl-CoA + 1-palmitoylglycerol 3-phosphate => Coenzyme A + PA(10:0/12:0); catalyst: oleoyl-CoA: lysophosphatidate acyltransferase (LOA1, ALE1, TGL4, SLC1, TGL5)
4. Transport: PA(10:0/12:0) [Endoplasmic Reticulum] => PA(10:0/12:0) [Mitochondrial Outer Membrane]; transporter: ERMES COMPLEX (MMM1, MDM12, MDM10, MDM34)
5. Transport: PA(10:0/12:0) [Mitochondrial Outer Membrane] => PA(10:0/12:0) [Inner Membrane]; transporter: Ups1/Mdm35p heterodimer (UPS1, MDM35)
6. PA(10:0/12:0) + Cytidine triphosphate + Hydrogen Ion => CDP-DG(10:0/12:0) + Pyrophosphate; catalyst: Phosphatidate cytidylyltransferase (CDS1, TAM41); EC 2.7.7.41
7. CDP-DG(10:0/12:0) + Glycerol 3-phosphate => Cytidine monophosphate + PGP(16:0/16:0) + Hydrogen Ion; catalyst: CDP-diacylglycerol--glycerol-3-phosphate 3-phosphatidyltransferase (PGS1); EC 2.7.8.5
8. Water + PGP(16:0/16:0) => PG(16:0/16:0) + Phosphate; catalyst: Phosphatidylglycerophosphatase GEP4, mitochondrial (GEP4); EC 3.1.3.27
9. CDP-DG(25:1(11Z)/25:1(11Z)) + PG(16:0/16:0) => Cytidine monophosphate + Hydrogen Ion + CL(10:0/12:0/25:1(11Z)/25:1(11Z)); catalyst: Cardiolipin synthase (CMP-forming) (CRD1); EC 2.7.8.41
10. CL(10:0/12:0/25:1(11Z)/25:1(11Z)) => CL(10:0/12:0/25:1(11Z)/25:1(11Z)) (the change is not specified)
11. CL(10:0/12:0/25:1(11Z)/25:1(11Z)) => 1-MLCL(0:0/16:0/16:0/16:0); catalyst: lipase Cldp1 (CENPK1137D_3078)
12. 1-MLCL(0:0/16:0/16:0/16:0) => 2-MLCL(16:0/16:0/16:0/0:0)
13. 2-MLCL(16:0/16:0/16:0/0:0) => 2-MLCL(16:0/16:0/16:0/0:0) (the change is not specified)
14. 2-MLCL(16:0/16:0/16:0/0:0) => CL(10:0/12:0/25:1(11Z)/25:1(11Z)); catalyst: transacylase Taz1p (CENPK1137D_1833)

Proteins
Glycerol-3-phosphate O-acyltransferase 2 (GPT2, P36148); Glycerol-3-phosphate O-acyltransferase 1 (SCT1, P32784); acyl-CoA:lyso-phospholipid acyltransferase (ALE1, Q08548); Probable 1-acyl-sn-glycerol-3-phosphate acyltransferase (SLC1, P33333); Lipase 4 (TGL4, P36165); Lysophosphatidic acid:oleoyl-CoA acyltransferase 1 (LOA1, Q06508); Lipase 5 (TGL5, Q12043); CDP-diacylglycerol--glycerol-3-phosphate 3-phosphatidyltransferase (PGS1, P25578); Phosphatidate cytidylyltransferase, mitochondrial (TAM41, P53230); Phosphatidylglycerophosphatase GEP4, mitochondrial (GEP4, P38812); Protein UPS1, mitochondrial (UPS1, Q05776); Mitochondrial distribution and morphology protein 34 (MDM34, P53083); Phosphatidate cytidylyltransferase (CDS1, P38221); Mitochondrial distribution and morphology protein 35 (MDM35, O60200); Maintenance of mitochondrial morphology protein 1 (MMM1, P41800); Mitochondrial distribution and morphology protein 10 (MDM10, P18409); Mitochondrial distribution and morphology protein 12 (MDM12, Q92328); Cardiolipin synthase (CMP-forming) (CRD1, Q07560); lipase Cldp1 (CENPK1137D_3078, N1P9W4); transacylase Taz1p (CENPK1137D_1833, N1NWI7)

Metabolites
(2E)-Hexadecenoyl-CoA; 1-MLCL(0:0/16:0/16:0/16:0); 1-palmitoylglycerol 3-phosphate; 2-MLCL(16:0/16:0/16:0/0:0); CDP-DG(10:0/12:0); CDP-DG(25:1(11Z)/25:1(11Z)); CL(10:0/12:0/25:1(11Z)/25:1(11Z)); Coenzyme A; Cytidine monophosphate; Cytidine triphosphate; Glycerol 3-phosphate; Glycerone phosphate; Hydrogen Ion; NADP; NADPH; PA(10:0/12:0); PG(16:0/16:0); PGP(16:0/16:0); Palmityl-CoA; Phosphate; Pyrophosphate; Water

References
PMID 8196651, PMID 7961476, PMID 15210723, PMID 7476212, PMID 8789261, PMID 9169874, PMID 11544256, PMID 8196765, PMID 24374639, PMID 7608137, PMID 1332308, PMID 8972579, PMID 8203164